iIA409_La_W_Cu_mxalafor_bd (mkulyashov/20ZR_CS_GSM_model_mSystems): Glycine, serine and threonine metabolism
Organism: an organism or community that the file does not name
3 reactions and 2 genes.
The model file names no subsystems; reactions are grouped by the subsystem or pathway that their identifiers have in BiGG, VMH, KEGG or MetaCyc, so a group may be only a fragment of its pathway.

- H2O + 3-phospho-L-serine → phosphate + L-serine in the cytosol. phosphoserine phosphatase (EC 3.1.3.3), encoded by MEALZ_1032.
- glyoxylate + L-serine → hydroxypyruvate + glycine in the cytosol. serine-glyoxylate aminotransferase (EC 2.6.1.45), encoded by MEALZ_3218.
- H+ + glycine + succinyl-CoA → CoA + CO2 + 5-amino-levulinate in the cytosol. 5-aminolevulinate synthase, no gene assigned.